E. coli iJR904 (bioasp/meneco-pp): Purine and Pyrimidine Biosynthesis
Organism: an organism or community that the file does not name
21 reactions.
The model file names no subsystems; reactions are grouped by the subsystem or pathway that their identifiers have in BiGG, VMH, KEGG or MetaCyc, so a group may be only a fragment of its pathway.

1. Phosphoribosylaminoimidazolecarboxamide formyltransferase (AICART), EC 2.1.2.3
   10-Formyltetrahydrofolate + 5-Amino-1-(5-Phospho-D-ribosyl)imidazole-4-carboxamide <-> 5,6,7,8-Tetrahydrofolate + 5-Formamido-1-(5-phospho-D-ribosyl)imidazole-4-carboxamide  (cytosol)

2. IMP cyclohydrolase (IMPC), EC 2.1.2.3, 3.5.4.10
   H2O + IMP C10H11N4O8P <-> 5-Formamido-1-(5-phospho-D-ribosyl)imidazole-4-carboxamide  (cytosol)

3. Phosphoribosylglycinamide formyltransferase (GARFT), EC 2.1.2.2
   10-Formyltetrahydrofolate + N1-(5-Phospho-D-ribosyl)glycinamide <-> N2-Formyl-N1-(5-phospho-D-ribosyl)glycinamide + H+ + 5,6,7,8-Tetrahydrofolate  (cytosol)

4. Phosphoribosylformylglycinamidine synthase (PRFGS), EC 6.3.5.3
   ATP C10H12N5O13P3 + N2-Formyl-N1-(5-phospho-D-ribosyl)glycinamide + gln-L + H2O -> ADP C10H12N5O10P2 + H+ + glu-L + Phosphate + 2-(Formamido)-N1-(5-phospho-D-ribosyl)acetamidine  (cytosol)

5. Phosphoribosylaminoimidazole synthase (PRAIS), EC 6.3.3.1
   ATP C10H12N5O13P3 + 2-(Formamido)-N1-(5-phospho-D-ribosyl)acetamidine -> ADP C10H12N5O10P2 + 2 H+ + Phosphate + 5-amino-1-(5-phospho-D-ribosyl)imidazole  (cytosol)

6. Phosphoribosylaminoimidazole carboxylase (mutase rxn) (AIRC3), EC 5.4.99.18
   5-amino-1-(5-phospho-D-ribosyl)imidazole-4-carboxylate <-> 5-phosphoribosyl-5-carboxyaminoimidazole  (cytosol)

7. Aspartate carbamoyltransferase (ASPCT), EC 2.1.3.2
   asp-L + Carbamoyl phosphate -> H+ + Phosphate + N-Carbamoyl-L-aspartate  (cytosol)

8. Dihydroorotase (DHORTS), EC 3.5.2.3
   (S)-Dihydroorotate + H2O <-> H+ + N-Carbamoyl-L-aspartate  (cytosol)

9. CTP synthase (glutamine) (CTPS2), EC 6.3.4.2
   ATP C10H12N5O13P3 + gln-L + H2O + UTP C9H11N2O15P3 -> ADP C10H12N5O10P2 + 2 H+ + glu-L + CTP C9H12N3O14P3 + Phosphate  (cytosol)

10. Dihydoorotic acid dehydrogenase (quinone8) (DHORD2)
   (S)-Dihydroorotate + Ubiquinone-8 -> Orotate C5H3N2O4 + Ubiquinol-8  (cytosol)

11. Orotate phosphoribosyltransferase (ORPT), EC 2.4.2.10
   Orotidine 5'-phosphate + Diphosphate <-> Orotate C5H3N2O4 + 5-Phospho-alpha-D-ribose 1-diphosphate  (cytosol)

12. Glutamine phosphoribosyldiphosphate amidotransferase (GLUPRT), EC 2.4.2.14
   gln-L + H2O + 5-Phospho-alpha-D-ribose 1-diphosphate -> glu-L + Diphosphate + 5-Phospho-beta-D-ribosylamine  (cytosol)

13. Phosphoribosylglycinamide synthase (PRAGSr), EC 6.3.4.13
   ATP C10H12N5O13P3 + Glycine + 5-Phospho-beta-D-ribosylamine <-> ADP C10H12N5O10P2 + H+ + N1-(5-Phospho-D-ribosyl)glycinamide + Phosphate  (cytosol)

14. GAR transformylase-T (GART), EC 2.1.2, 2.1.2.-
   ATP C10H12N5O13P3 + Formate + N1-(5-Phospho-D-ribosyl)glycinamide -> N2-Formyl-N1-(5-phospho-D-ribosyl)glycinamide + ADP C10H12N5O10P2 + H+ + Phosphate  (cytosol)

15. Dihydroorotic acid (menaquinone-8) (DHORD5)
   (S)-Dihydroorotate + Menaquinone 8 -> Menaquinol 8 + Orotate C5H3N2O4  (cytosol)

16. Orotidine-5'-phosphate decarboxylase (OMPDC), EC 4.1.1.23
   H+ + Orotidine 5'-phosphate -> CO2 + UMP C9H11N2O9P  (cytosol)

17. Adenylsuccinate lyase (ADSL1r), EC 4.3.2.2
   N6-(1,2-Dicarboxyethyl)-AMP <-> Fumarate + AMP C10H12N5O7P  (cytosol)

18. Adenylosuccinate synthase (ADSS), EC 6.3.4.4
   asp-L + GTP C10H12N5O14P3 + IMP C10H11N4O8P -> 2 H+ + Phosphate + N6-(1,2-Dicarboxyethyl)-AMP + GDP C10H12N5O11P2  (cytosol)

19. GMP reductase (GMPR), EC 1.7.1.7
   GMP C10H12N5O8P + 2 H+ + NADPH -> IMP C10H11N4O8P + NADP+ + Ammonium  (cytosol)

20. IMP dehydrogenase (IMPD), EC 1.1.1.205
   H2O + IMP C10H11N4O8P + NAD+ -> H+ + Xanthosine 5'-phosphate + NADH  (cytosol)

21. GMP synthase (GMPS2), EC 6.3.5.2
   ATP C10H12N5O13P3 + gln-L + H2O + Xanthosine 5'-phosphate -> 2 H+ + GMP C10H12N5O8P + glu-L + Diphosphate + AMP C10H12N5O7P  (cytosol)